pentose phosphate pathway (partial) in Isoalcanivorax pacificus
Subsystem of Alcanivorax-pacificus (paromita98/RECONSTRUCTION-OF-GENOME-SCALE-METABOLIC-MODEL), a genome-scale metabolic model of Isoalcanivorax pacificus. It holds 11 reactions and 2 genes.

- D-Ribulose5-phosphate <-> D-Xylulose5-phosphate in the cytosol. D-Ribulose-5-phosphate 3-epimerase (EC 5.1.3.1), encoded by NZ_CP004387_1_3340496_3339825. KEGG R01529; MetaNetX MNXR104083.
- D-fructose-6-phosphate + Glyceraldehyde3-phosphate <-> D-Xylulose5-phosphate + D-Erythrose4-phosphate in the cytosol. D-Fructose 6-phosphate:D-glyceraldehyde-3-phosphate glycolaldehyde transferase (EC 2.2.1.1), encoded by NZ_CP004387_1_176378_178381. KEGG R01067; MetaNetX MNXR106812.
- Glyceraldehyde3-phosphate + Sedoheptulose7-phosphate <-> ribose-5-phosphate + D-Xylulose5-phosphate in the cytosol. Sedoheptulose-7-phosphate:D-glyceraldehyde-3-phosphate glycolaldehyde transferase (EC 2.2.1.1), encoded by NZ_CP004387_1_176378_178381. MetaNetX MNXR107105.
- ribose-5-phosphate + Aminofructose 6-phosphate <-> Sedoheptulose7-phosphate + Iminoerythrose 4-phosphate in the cytosol. sedoheptulose-7-phosphate:D-glyceraldehyde-3-phosphate glycolaldehydetransferase (EC 2.2.1.1), encoded by NZ_CP004387_1_176378_178381. MetaNetX MNXR110376.
- TPP + Sedoheptulose7-phosphate <-> ribose-5-phosphate + 2-(1,2-Dihydroxyethyl)-TPP in the cytosol. D-Sedoheptulose-7-phosphate:thiamin diphosphate glycolaldehydetransferase (EC 2.2.1.1), encoded by NZ_CP004387_1_176378_178381. MetaNetX MNXR110600.
- TPP + D-Xylulose5-phosphate <-> Glyceraldehyde3-phosphate + 2-(1,2-Dihydroxyethyl)-TPP in the cytosol. D-xylulose-5-phosphate:thiamin diphosphate glycolaldehydetransferase (EC 2.2.1.1), encoded by NZ_CP004387_1_176378_178381. KEGG R06861; MetaNetX MNXR110598.
- Glyceraldehyde3-phosphate + Sedoheptulose7-phosphate <-> D-Xylulose5-phosphate + alpha-D-Ribose 5-phosphate in the cytosol. Sedoheptulose-7-phosphate:D-glyceraldehyde-3-phosphate glycolaldehyde transferase (EC 2.2.1.1), encoded by NZ_CP004387_1_176378_178381.
- Glyceraldehyde3-phosphate + 6-O-phosphonato-beta-D-fructofuranose <-> D-Xylulose5-phosphate + D-Erythrose4-phosphate in the cytosol. beta-D-Fructose 6-phosphate:D-glyceraldehyde-3-phosphate glycolaldehyde transferase (EC 2.2.1.1), encoded by NZ_CP004387_1_176378_178381.
- Aminofructose 6-phosphate + alpha-D-Ribose 5-phosphate <-> Sedoheptulose7-phosphate + Iminoerythrose 4-phosphate in the cytosol. sedoheptulose-7-phosphate:D-glyceraldehyde-3-phosphate glycolaldehydetransferase (EC 2.2.1.1), encoded by NZ_CP004387_1_176378_178381.
- TPP + Sedoheptulose7-phosphate <-> 2-(1,2-Dihydroxyethyl)-TPP + alpha-D-Ribose 5-phosphate in the cytosol. D-Sedoheptulose-7-phosphate:thiamin diphosphate glycolaldehydetransferase (EC 2.2.1.1), encoded by NZ_CP004387_1_176378_178381.
- L-ribulose-5-phosphate <-> L-Xylulose 5-phosphate in the cytosol. Ribulose Phosphate 3 Epimerase (EC 5.1.3.1), encoded by NZ_CP004387_1_3340496_3339825.